A KEGG organism pathway
Organism: Francisella tularensis subsp. holarctica 425 (Prokaryotes > Bacteria > other Gammaproteobacteria > Francisella)
Projected from a reference pathway through KEGG orthologs, so not all of it need apply to this organism.

## Genes
dnaQ (CH68_1076): DNA polymerase III, epsilon subunit [K02342; EC 2.7.7.7]
dnaE (CH68_506): DNA polymerase III, alpha subunit [K02337; EC 2.7.7.7]
dnaX (CH68_2061): DNA polymerase III, subunit gamma and tau [K02343; EC 2.7.7.7]
CH68_1736: hypothetical protein [K02341; EC 2.7.7.7]
holA (CH68_2054): DNA polymerase III, delta subunit [K02340; EC 2.7.7.7]
CH68_220: DNA polymerase III chi subunit, HolC family protein [K02339; EC 2.7.7.7]
dnaN (CH68_2137): DNA polymerase III, beta subunit [K02338; EC 2.7.7.7]
dnaB (CH68_1101): replicative DNA helicase [K02314; EC 5.6.2.3]
dnaG (CH68_1127): DNA primase [K02316; EC 2.7.7.101]
ssb (CH68_2): single-stranded DNA-binding family protein [K03111]
CH68_923: RNase H family protein [K03469; EC 3.1.26.4]
CH68_1280: ribonuclease HII family protein [K03470; EC 3.1.26.4]
polA (CH68_1802): DNA polymerase I [K02335; EC 2.7.7.7]
ligA (CH68_730): DNA ligase, NAD-dependent [K01972; EC 6.5.1.2]

Name of this pathway: DNA replication - Francisella tularensis subsp. holarctica 425
KEGG pathway ftz03030
Class: Genetic Information Processing > Replication and repair
